EMBL GEMs Selenomonas ruminantium subsp lactilytica TAM6421: NAD Metabolism
Organism: Selenomonas ruminantium subsp lactilytica TAM6421
5 reactions and 5 genes.
The model file names no subsystems; reactions are grouped by the subsystem or pathway that their identifiers have in BiGG, VMH, KEGG or MetaCyc, so a group may be only a fragment of its pathway.

1. Nicotinate-mononucleotide adenylyltransferase (NADS2), EC 6.3.5.1
   ATP + Deamino-NAD+ + L-Glutamine + H2O => AMP + L-Glutamate + H+ + NAD+ + Diphosphate  (cytosol)
   Genes: WP_014424915.1 or WP_014431160.1

2. Nicotinamide ribonucleotide phosphohydrolase (NMNHYD), EC 3.1.3.5
   H2O + NMN => Phosphate + N Ribosylnicotinamide C11H15N2O5  (cytosol)
   Genes: WP_014424333.1 or WP_080585429.1

3. Purine nucleoside phosphorylase (PNP), EC 2.4.2.1
   Phosphate + N Ribosylnicotinamide C11H15N2O5 <=> H+ + Nicotinamide + Alpha-D-Ribose 1-phosphate  (cytosol)
   Genes: WP_014425436.1

4. Nicotinate D-ribonucleotide synthase (ATP) (NICRNS), EC 2.7.1.173
   ATP + Nicotinate D-ribonucleoside => ADP + H+ + Nicotinate D-ribonucleotide  (cytosol)
   Genes: WP_080585429.1

5. 5'-nucleotidase (NT5C), EC 3.1.3.5
   H2O + Nicotinate D-ribonucleotide => Phosphate + Nicotinate D-ribonucleoside  (cytosol)
   Genes: WP_014424333.1 or WP_080585429.1